BiGGr 300267_13: Intracellular demand
Organism: Shigella dysenteriae Sd197 (genome 300267.13)
6 reactions.

Boundary reactions, cytosol, leaves the system: S-adenosyl-4-methylthio-2-oxobutanoate; 5-deoxy-D-ribose; oxamate; ammonioacetaldehyde; p-cresol; (2R,4S)-2-methyltetrahydrofuran-2,3,3,4-tetrol.